One subsystem of EMBL GEMs Prevotella loescheii DSM 19665 JCM 12249 ATCC 15930, a genome-scale metabolic model of Prevotella loescheii DSM 19665 JCM 12249 ATCC 15930: 3 reactions and 2 genes.
The model file names no subsystems; reactions are grouped by the subsystem or pathway that their identifiers have in BiGG, VMH, KEGG or MetaCyc, so a group may be only a fragment of its pathway.

1. 2-oxoglutarate synthase (rev), EC 1.2.7.3
   2-Oxoglutarate + CoA + H+ + Oxidized ferredoxin → CO2 + Succinyl-CoA + Reduced ferredoxin  (cytosol)

2. Pyruvate carboxylase, EC 6.4.1.1
   ATP + Bicarbonate + Pyruvate → ADP + H+ + Oxaloacetate + Phosphate  (cytosol)
   Genes: F453_RS0100815 [WP_009235345_1]

3. Pyruvate dehydrogenase (dihydrolipoamide dehydrogenase) reversible, EC 1.8.1.4
   NAD+ + Dihydrolipoamide → H+ + NADH + Lipoamide  (cytosol)
   Genes: lpdA [WP_018967905_1]

Genes: F453_RS0100815, lpdA

Subsystem: TCA cycle